Reactions with no subsystem in Streptococcus pneumoniae 2071247
Subsystem of AGORA2 Streptococcus pneumoniae 2071247, a genome-scale metabolic model of Streptococcus pneumoniae 2071247, version 2.01. It holds 4 reactions and 4 genes.

- ADP [cytosol] + 4 H+ [extracellular space] + phosphate [cytosol] -> ATP [cytosol] + H2O [cytosol] + 3 H+ [cytosol]. ATP synthase (four protons for one ATP) (EC 3.6.3.14), encoded by AMCSP15_RS06695 and AMCSP15_RS06690 and unknown genes and AMCSP15_RS06700 and unknown genes and AMCSP15_RS06705. MetaNetX MNXR81785.
- H+ + Menaquinol 8 + Trimethylamine N-oxide -> H2O + Menaquinone 8 + trimethylamine in the cytosol. Trimethylamine N-oxide reductase (menaquinol 8) (EC 1.6.6.9), no gene assigned. MetaNetX MNXR26708.
- 0.0079397 10-Formyltetrahydrofolate + 0.0079397 2-Demethylmenaquinone 8 + 0.0079397 5-Methyltetrahydrofolate + 0.0079397 acyl carrier protein + 0.0018061 Peptidoglycan polymer (n subunits) + 0.0079397 Adenosylcobalamin + 0.0018061 Anteisoheptadecanoyllipoteichoic acid (n=24), linked, unsubstituted + 0.0018061 Anteisoheptadecanoyllipoteichoic acid (n=24), linked, N-acetyl-D-glucosamine + 0.0018061 Anteisoheptadecanoyllipoteichoic acid (n=24), linked, D-alanine substituted + 0.0018061 Anteisoheptadecanoyllipoteichoic acid (n=24), linked, glucose substituted + 0.26756 L-alanine + 0.0079397 S-Adenosyl-L-methionine + 0.1934 L-arginine + 0.14833 L-asparagine + 0.14833 L-aspartate + 41.2914 ATP + 0.0079397 calcium(2+) + 0.0079397 Chloride + 0.0085871 cardiolipin (tetraoctadecanoyl, n-C18:0) + 0.0085871 cardiolipin (14-methyl-hexadecanoyl, anteiso-C17) + 0.0085871 cardiolipin (15-methyl-hexadecanoyl, iso-C17) + 0.0079397 CoA + 0.0079397 Co2+ + 0.026124 CTP + 0.0079397 Cu2+ + 0.056954 L-cysteine + 0.016206 dATP + 0.01067 dCTP + 0.01067 dGTP + DNA replication + 0.016206 dTTP + 0.0079397 FAD + 0.0079397 Fe2+ + 0.0079397 Fe3+ + 0.261 L-glutamine + 0.261 L-glutamate + 0.40933 Glycine + 0.0018061 glycerol teichoic acid (n=45), linked, unsubstituted + 0.0018061 glycerol teichoic acid (n=45), linked, D-ala substituted + 0.0018061 glycerol teichoic acid (n=45), linked, glucose substituted + 0.0079397 Reduced glutathione + 0.042403 GTP + 41.257 H+ + 0.081948 L-histidine + 0.0018061 Isoheptadecanoyllipoteichoic acid (n=24), linked, unsubstituted + 0.0018061 Isoheptadecanoyllipoteichoic acid (n=24), linked, N-acetyl-D-glucosamine + 0.0018061 Isoheptadecanoyllipoteichoic acid (n=24), linked, D-alanine substituted + 0.0018061 Isoheptadecanoyllipoteichoic acid (n=24), linked, glucose substituted + 0.27043 L-isoleucine + 0.0079397 potassium + 0.34746 L-leucine + 0.3237 L-lysine + 0.1135 L-methionine + 0.0079397 magnesium + 0.0079397 Mn2+ + 0.0079397 Menaquinone 8 + 0.0079397 NAD+ + 0.0079397 NADP+ + 0.0085871 phosphatidylethanolamine (dioctadecanoyl, n-C18:0) + 0.0085871 Phosphatidylethanolamine (14-methyl-hexadecanoyl, anteiso-C17) + 0.0085871 Phosphatidylethanolamine (15-methyl-hexadecanoyl, iso-C17) + 0.0085871 Phosphatidylglycerol (dioctadecanoyl, n-C18:0) + 0.0085871 Phosphatidylglycerol (14-methyl-hexadecanoyl, anteiso-C17) + 0.0085871 Phosphatidylglycerol (15-methyl-hexadecanoyl, iso-C17) + 0.17619 L-phenylalanine + 0.0079397 Protoheme + 0.16103 L-proline + Protein biosynthesis + 0.0079397 Putrescine + 0.0079397 Pyridoxal 5-phosphate + 0.0079397 Ubiquinone-8 + 0.0079397 Riboflavin + RNA transcription + 0.21675 L-serine + 0.0079397 Siroheme + 0.0079397 sulfate + 0.0079397 Spermidine + 0.0018061 Stearoyllipoteichoic acid (n=24), linked, unsubstituted + 0.0018061 Stearoyllipoteichoic acid (n=24), linked, N-acetyl-D-glucosamine + 0.0018061 Stearoyllipoteichoic acid (n=24), linked, D-alanine substituted + 0.0018061 Stearoyllipoteichoic acid (n=24), linked, glucose substituted + 0.0018061 minor teichoic acid (acetylgalactosamine glucose phosphate, n=30) + 0.0079397 5,6,7,8-Tetrahydrofolate + 0.0079397 Thiamine diphosphate + 0.18684 L-threonine + 0.054496 L-tryptophan + 0.11104 L-tyrosine + 0.0018061 Undecaprenyl diphosphate + 0.028225 UTP + 0.30772 L-valine + 0.0079397 Zinc -> 0.0072242 Peptidoglycan polymer (n-1 subunits) + 41.257 ADP + 0.0079397 apoprotein + Produced biomass + 0.0079397 Cobinamide + 0.0079397 5,6-Dimethylbenzimidazole + 45.354 H2O + 41.2491 phosphate + 0.1849 Diphosphate in the cytosol. bio1, no gene assigned.
- 2-Demethylmenaquinol 8 + H+ + Trimethylamine N-oxide -> 2-Demethylmenaquinone 8 + H2O + trimethylamine in the cytosol. Trimethylamine N-oxide reductase (demethylmenaquinol 8) (EC 1.6.6.9), no gene assigned. MetaNetX MNXR26771.